One subsystem of AGORA2 Escherichia coli UMN026, a genome-scale metabolic model of Escherichia coli UMN026, version 2.01: 579 reactions and 101 genes.

1. Demand for ATP, Cytosolic
   ATP + H2O → ADP + H+ + phosphate  (cytosol)
   MetaNetX MNXR892

2. DNA replication
   → DNA replication  (cytosol)
   Genes: ECUMN_1573 and ECUMN_4233 and ECUMN_2733 and ECUMN_3515 and ECUMN_0734 and unknown genes and (ECUMN_4595 or p1ECUMN_0125) and unknown gene and ECUMN_4338 and ECUMN_4230 and ECUMN_1276 and ECUMN_0509 and unknown genes and ECUMN_3550 and ECUMN_3503 and ECUMN_4465 and ECUMN_2568 and ECUMN_4232 and ECUMN_0181 and unknown genes

3. Protein biosynthesis
   → Protein biosynthesis  (cytosol)
   Genes: ECUMN_3548 and ECUMN_3647 and ECUMN_2934 and ECUMN_3801 and ECUMN_3776 and ECUMN_2006 and ECUMN_3704 and ECUMN_3771 and ECUMN_4506 and ECUMN_4234 and ECUMN_4151 and ECUMN_3768 and ECUMN_3785 and ECUMN_2727 and ECUMN_3792 and ECUMN_1928 and ECUMN_3790 and ECUMN_3791 and ECUMN_2931 and unknown gene and ECUMN_3774 and ECUMN_3778 and ECUMN_3780 and ECUMN_1088 and ECUMN_0166 and ECUMN_3794 and ECUMN_2834 and ECUMN_3788 and ECUMN_0736 and unknown gene and ECUMN_3666 and ECUMN_3781 and ECUMN_0023 and ECUMN_3789 and ECUMN_4790 and ECUMN_4070 and ECUMN_4736 and ECUMN_4507 and ECUMN_3793 and ECUMN_4069 and ECUMN_3775 and ECUMN_0026 and ECUMN_3783 and unknown gene and ECUMN_4150 and ECUMN_3777 and ECUMN_3705 and ECUMN_3761 and ECUMN_4735 and ECUMN_3786 and ECUMN_0185 and ECUMN_3772 and ECUMN_2005 and ECUMN_3802 and ECUMN_4733 and ECUMN_3779 and ECUMN_4508 and ECUMN_3782 and ECUMN_2004 and ECUMN_1124 and unknown gene and ECUMN_2446 and ECUMN_3842 and ECUMN_3665 and ECUMN_2164 and ECUMN_3784 and (ECUMN_4466 or ECUMN_0329) and (ECUMN_4663 or ECUMN_3232) and ECUMN_3787 and ECUMN_1264 and ECUMN_2174 and ECUMN_0566 and unknown gene and ECUMN_2009 and ECUMN_3770 and ECUMN_2007 and ECUMN_3018

4. RNA transcription
   → RNA transcription  (cytosol)
   Genes: ECUMN_2664 and ECUMN_2932 and ECUMN_4235 and unknown gene and ECUMN_3651 and unknown gene and ECUMN_2888 and ECUMN_3769 and ECUMN_3539 and ECUMN_3551 and ECUMN_4510 and unknown gene and ECUMN_4509

Boundary reactions, cytosol, leaves the system: 4-Hydroxy-benzyl alcohol; 5-deoxyribose; 5-Methylthio-D-ribose; S-Adenosyl-4-methylthio-2-oxobutanoate; glycolaldehyde; Hydroquinone; Sodium; Biotin; 5-Deoxyadenosine; glycine betaine; KDO(2)-lipid IV(A) with laurate; [ThiS protein].

Boundary reactions, cytosol, both ways: 4,5-dihydroxy-2,3-pentanedione; Produced biomass; Peptidoglycan polymer (n-1 subunits); 5,6-Dimethylbenzimidazole; Sulfur; Thiocarboxy-[ThiS protein].

Boundary reactions, extracellular space, both ways: 1,5-Diaminopentane; 1-hydroxy S-ibuprofen; 1-hydroxy S-ibuprofen-glucuronide; 1-OH-midazolam-glucuronide; 1-OH-midazolam; 2-Dehydro-3-deoxy-D-gluconate; 2-Demethylmenaquinone 8; 2-hydroxy-atorvastatin-acid / ortho-hydroxy-atorvastatin acid; 2-hydroxy-atorvastatin-acyl-glucuronide; 2-hydroxy-atorvastatin-lactone / ortho-hydroxy-atorvastatin lactone; 2-hydroxy-atorvastatin-lactone-glucuronide; 2-hydroxy-S-ibuprofen; 2-hydroxy S-ibuprofen-glucuronide; 2-Oxobutanoate; 2-Hydroxycarbamazepine; 2-Hydroxy Carbamazepine Glucuronide; 2-Hydroxymetronidazole; 2-Hydroxymetronidazole Glucuronide; (3,4-dihydroxyphenyl)acetate; L-dopa; 3-hydroxy S-ibuprofen; 3-hydroxy S-ibuprofen-glucuronide; 3-Hydroxyphenylacetate; 3-methoxy-acetaminophen; 3-Hydroxycarbamazepine; 3-Hydroxy Carbamazepine Glucuronide; 3-Hydroxydesloratadine; 3-Hydroxydesloratadine Glucuronide; 3-Hydroxy N-Desethylamiodarone (3-Hydroxy_MDEA) (M8); 3-Hydroxy N-Desethylamiodarone Glucuronide (3-Hydroxy_MDEA_Glc) (M15); 3-Hydroxymorphinan; 3-Hydroxymorphinan O-Glucuronide; 4-Aminobutanoate; 4-Aminobenzoate; 4-Dehydroxytempol; 4-Dehydroxytempol 1-O-Glucuronide; 4-OH-midazolam-glucuronide; 4-Hydroxydiclofenac; 4-Hydroxydiclofenac Glucuronide; 4-Hydroxybenzyl Ketoprofen; 4-Hydroxybenzyl Ketoprofen Glucuronide; 4-Hydroxy Levamisole (M1); 4-Hydroxy Levamisole Glucuronide; 4-Hydroxymethamphetamine; 4-Hydroxymethamphetamine Glucuronide; 4-Hydroxypropanolol; 4-Hydroxypropranolol Glucuronide; 4-Hydroxytriazolam; 4-Hydroxy Triazolam Glucuronide; 4-Hydroxyvoriconazole; 4-Hydroxyvoriconazole Glucuronide; 4-OH-midazolam; 5-Aminosalicylic Acid (Mesalamine); 5-Fluorouracil; 5-Methylthioadenosine; 5-Methyltetrahydrofolate; 5-Hydroxy-Sulfapyridine; 5-Hydroxy-Sulfapyridine-O-Glucuronide; 5-hydroxy-fluvastatin; 5-hydroxy-fluvastatin-glucuronide; 6-beta-OH-gliclazide; 6-beta-OH-gliclazide-glucuronide; 6-hydroxy-fluvastatin; 6-hydroxy-fluvastatin-glucuronide; 7-Aminoclonazepam; 7-beta-OH-gliclazide; 7-beta-OH-gliclazide-glucuronide; 7-Dehydrochenodeoxycholate; 3alpha,12alpha-Dihydroxy-7-oxo-5beta-cholanate; 7-hydroxy-Efavirenz; 7-hydroxy-Efavirenz Glucuronide; 8,14-Dihydroxyefavirenz; 8,14-Dihydroxyefavirenz Glucuronide; 8-hydroxy-Efavirenz; 8-hydroxy-Efavirenz Glucuronide; chenodeoxycholate; L-cysteate(1-); N-Hydroxylated Phenacetin; N-Hydroxylated Phenacetin Glucuronide; R-6-Hydroxywarfarin; R-6-Hydroxywarfarin Glucuronate; R-7-Hydroxywarfarin; R-7-Hydroxy Warfarin Glucuronate; R-8-Hydroxywarfarin; R-8-Hydroxywarfarin Glucuronate; S-4-Hydroxywarfarin; S-4-Hydroxywarfarin Glucuronate; S-6-Hydroxywarfarin; S-6-Hydroxywarfarin Glucuronate; Acetate; N-Acetyl-5-Aminosalicylic Acid; Acetyl 4-Aminobenzoylglycine; Acetyl 4-Aminobenzoylglycine Glucuronide; Acetoacetate; Acetaldehyde; N-acetyl-D-glucosamine; N-Acetylisoniazid; acetaminophen/ paracetamol; Acetaminophen Glucuronide; Acetaminophen glucuronide; Adenosine; Adenosylcobalamin; 2-Oxoglutarate; D-alanine; L-alanine; L-alanyl-L-aspartate; L-alanyl-L-glutamine; L-alanyl-L-glutamate; L-alanylglycine; L-alanyl-L-histidine; L-alanyl-L-leucine; L-alanyl-L-threonine; Allantoin; 4-Hydroxyalprazolam; 4-Hydroxyalprazolam Glucuronide; Alpha-Hydroxyalprazolam; Alpha-Hydroxyalprazolam Glucuronide; Desmethylalfentanil (AM14); Desmethylalfentanil Glucuronide (AM14 Glucuronide); AM1c (cyclosporine); AM1c-glucuronide (cyclosporine); N-(4-Hydroxyphenyl)Propanamide (AM5); N-(4-Hydroxyphenyl)Propanamide Glucuronide (AM5 Glucuronide); Desmethylnoralfentanil (AM6); Desmethylnoralfentanil Glucuronide (AM6 Glucuronide); Amiodarone; Carboxylamiodarone (M12); Carboxylamiodarone Glucuronide (M19); Amiodarone Glucuronide (M16); 4-Aminobenzoylglycine; 4-Aminobenzoylglycine Glucuronide; Oxidation Product Of M3 M6; Amantadine M6 Glucuronide; 7-Amino Nitrozepam; L-arabinose; Arbutin; L-arginine; L-asparagine; arsenite; arsenate; L-aspartate; atorvastatin-acid; atorvastatin-acyl-glucuronide / G2; atorvastatin-ether-glucuronide -G1; atorvastatin-lactone; atorvastatin-lactone-ether-glucuronide / G3; (Bis-(P-Hydroxyphenyl)-Pyridyl-2-Methane; Bis-(P-Hydroxy-Phenyl)-Pyridyl-2-Methane Glucuronide; BILR 355; BILR M10.

Boundary reactions, extracellular space, both ways: BILR M12; BILR M14; BILR M15; BILR M16; BILR M7; Bosentan; Bosentan Glucuronide; Biotin; Butyrate; butanesulfonate; benzoate; Benzoic Acid Glucuronide; Benzamide; calcium(2+); S-carboxy ibuprofen; S-carboxy ibuprofen glucuronide; Cob(I)alamin; Cob(II)alamin; Carbamazepine; Carbamazepine Glucuronide; Cadmium; CD6168; CD6168 Glucuronide; L-cysteinylglycine; Chloramphenicol; Chloramphenicol 3-Glucuronide; Choline; Cholate; Citrate; Chloride; Celecoxib; Carboxycelecoxib; Carboxycelecoxib Glucuronide; Celecoxib Glucuronide; Clopidogrel Carboxylic Acid; Clopidogrel Acyl-Beta-D-Glucuronide; Carbon dioxide; Co2+; L-Carnitine; cerivastatin-M1; cerivastatin-M23; cytosine; crotonobetaine; Cu2+; cerivastatin-M1-glucuronide; cerivastatin-M23-glucuronide; Cyanate; Cytidine; Clonazepam; Deaminated Amiodarone (M5); Deaminated Amiodarone Glucuronide (M14); 2-deoxyadenosine; Diclofenac; Diclofenac Acyl Glucuronide; Deoxycytidine; Di-N-Desethylamiodarone (DDEA); Di-N-Desethylamiodarone Glucuronide Conjugate (DDEA_Glc); Desmethylastemizole; Desmethylastemozole Glucuronide; Gemcitabine; 2,2-Difluorodeoxyuridine; Deoxyguanosine; 5,6-Dihydro-5-fluorouracil; 2,3-dihydroxicinnamic acid; 3-(2,3-Dihydroxyphenyl)propanoate; Digoxin; Digoxin 16-Glucuronide; Deoxyinosine; Deleobuvir; Deleobuvir Glucuronide; Dimethylamine; Dimethyl sulfide; Dimethyl sulfoxide; 5-O-Desmethyl Donepezil; 6-O-Desmethyldonepezil; Donepezil Metabolite M11; Donepezil Metabolite M12; Donepezil Metabolite M13; Donepezil Metabolite M14; Donepezil Metabolite M9; Etravarine Dihydroxylated (M4, M5, M6); Etravarine Dihydroxylated Glucuronide; Dihydroxyvoriconazole; Dihydroxyvoriconazole Glucuronide; Dopamine; 2-deoxy-D-ribose; Deoxyuridine; Dextrorphan; Dextrorphan O-Glucuronide; Efavirenz; Efavirenz Glucuronide; Eltrombopag; Eltrombopag Glucuronide (M2); Eltrombopag M3 (Glucuronide Conjugate); Eltrombopag M4 (Glucuronide Conjugate); Estradiol c; 17beta-estradiol 3-glucosiduronic acid; Estriol c; 16-Glucuronide-estriol; Estrone cytosol; estrone 3-glucosiduronic acid; Ethanolamine; ethanesulfonate; Ethanol; Ezetimibe; Ezetimibe Glucuronide; formaldehyde; 5-Fluorocytosine; Fe2+; Fe3+; Ferrichrome; Folate; Formate; D-Fructose; D-Fructuronate; L-Fucose 1-phosphate; Fumarate; fluvastatin; fluvstatin-glucuronide; des-isopropyl-dihydro-fluvastatin-tetranor; des-isopropyl-dihydro-fluvastatin-tetranor-glucuronide; D-Glucose 6-phosphate; D-Galactose; D-Galactarate; D-Galactonate; galactitol; D-Galacturonate; D-Glucosamine; gamma-butyrobetaine; glucuronide-conjugate of 3-methoxy-acetaminophen; D-glucose; D-gluconate; D-glucarate(2-); D-glucuronate; L-glutamine; Galantamine; Galantamine Glucuronide; L-glutamate; Glycine; Glycyl-L-asparagine; Glycyl-L-aspartate; glycine betaine; Glycerol; Glycerol 3-phosphate; glycolate; Gly-Cys; Glycyl-L-glutamine; Glycyl-L-glutamate; Glycylleucine; Glycyl-L-methionine.

Boundary reactions, extracellular space, both ways: Glycylphenylalanine; Glycylproline; Glycyl-L-tyrosine; Gemfibrozil; Gemfibrozil 1-O-Beta-Glucuronide; Gemfibrozil M1 (4-Ring Hydroxylated Metabolite); Gemfibrozil M2 (Benzyl Alcohol Metabolite); Gemfibrozil M3 (Benzoic Acid Metabolite); M3 Glucuronide; M2 Glucuronide; M1 Glucuronide; Guanosine; glucuronide-thiomethyl-acetaminophen conjugate; proton; Hydrogen; Water; Hydrogen sulfide; Hexadecanoate (n-C16:0); hexanesulfonate; Hg2+; L-histidine; Hesperetin; Hesperetin 3,7-Diglucuronide; Hesperetin 3-O-Glucuronide (Aglycone Of Hesperidin); Hesperetin 3-O-Sulfate; Hesperetin 3-O-Glucuronide 7-Sulfate; Hesperetin 7-O-Glucuronide (Aglycone Of Hesperidin); Hesperetin 7-O-Sulfate; Hesperetin 7-O-Glucuronide 3-Sulfate; Hypoxanthine; ibuprofen-S; ibuprofen acyl glucuronide; L-Idonate; L-isoleucine; Indomethacin; Indomethacin Glucuronide; indole-3-acetate; Indole; Inosine; Indinavir; Indanyl Glucuronide M1; Isethionic acid; Isoniazid; Isosorbide 5-Mononitrate; Isosorbide 5-Mononitrate 2-Beta-D-Glucuronide; potassium; Ketoprofen (2-(3-Benzoylphenyl)Propionic Acid); Ketoprofen Glucuronide; D-lactate; L-lactate; Lactulose; Lactose; L-leucine; Losartan-E3174/ losartan-M6; Losartan; Losartan-N1-glucuronide; Losartan-M4 (glucuronide derivative); Losartan-N2-glucuronide / Losartan-M7; L-lysine; L-malate; Maltose; Maltohexaose; maltotriose; D-Mannose; D-Mannose 6-phosphate; Midazolam; Midazolam Glucuronide; Midazolam-Glucuronide; Melibiose; methanol; D-Methionine; L-methionine; L-methionyl-L-alanine; L-methionine-R-sulfoxide; L-Methionine Sulfoxide; magnesium; Misonidazole; Misonidazole Glucuronide; Mn2+; D-Mannitol; 3-(n-Morpholino)Propanesulfonic Acid; Menaquinone 7; Menaquinone 8; Morphine; Morphine 3-Glucuronide; Morphine 6-Glucuronide; methanesulfonate; Metronidazole; Metronidazole Beta-D-Glucuronide; Sodium; Nicotinate; Nicotinamide; Nitrosochloramphenicol; Ammonium; NMN; Nitrite; Nitrate; Nisoldipine (M5); Nisoldipine (M5) Glucuronide; Norverapamil; Norverapamil Glucuronide; Nitrazepam, Benzalin, Neozepam; O2; octadecanoate (n-C18:0); O-Desmethylepigalantamine; O-Desmethylepigalantamine Glucuronide; O-Desmethylgalantamine; O-Desmethylgalantamine Glucuronide; Etravarine Monohydroxylated (M1, M2, M3); Etravarine Monohydroxylated Glucuronide (M7); P-Hydroxyphenobarbital; Phenobarbital O-Glucuronide; Ornithine; phenylacetate; Lead; p-Cresol; L-phenylalanine; Protoheme; p-hydroxyphenylpropionic acid; 3-(3-Hydroxyphenyl)Propionate Glucuronide; Phenacetin Glucuronide; hydrogenphosphate; Pimelate; (R)-Pantothenate; Propionate; Diphosphate; Phenylpropanoate; L-proline; Probenecid; Probenecid Acyl Beta-D-Glucuronide; Prontosil; Prontosil Glucuronide; Propranolol; Propranolol Glucuronide; Paroxetine Mi; Paroxetine Mii; Paroxetine Mii Glucuronide; Paroxetine Mi Glucuronide; Putrescine; pitavastatin; pitavastatin-glucuronide; pravastatin; pravastatin glucuronide; Pyridoxamine; Pyridoxal; Pyridoxine; Ubiquinone-8; R406; Lactam N-Glucuronide Of R406; R529.

Boundary reactions, extracellular space, both ways: Glucuronide R529; R788 (Fostamatinib); Regorafenib; regorafenib-N-ß-glucuronide; Repaglinide; Repaglinide Acyl-Beta-D-Glucuronide; D-ribose; Riboflavin; L-Rhamnose; SKF 104557 (N-Despropyl Ropinirole); SKF 104557 Carbamyl Glucuronide; SKF 96990; SKF 96990 Glucuronide; Hydroxy Ropinirole; SKF 89124 Glucuronide; rosuvastatin; rosuvastatin-glucuronide; Salicin; Sb-611855 (Intermediate Of M3); Sb_Y (Intermediate Of M4); D-glucitol; SCH 488128; SCH 57871; SCH 57871 Glucuronide; selenate; selenite; D-serine; L-serine; Nw 1689 (N-Dealkylated Safinamide); Nw 1689 Acyl Glucuronide; Sulfathiazole; Sulfathiazole Glucuronide; Siroheme; simvastatin-acyl-glucuronide; 2-Sulfamoylacetylphenol; 2-Sulfamoylacetylphenol Glucuronide; simvastatin dihydroxy acid form; SN-38; SN38 glucuronide; sulfate; Spermidine; Sulfinpyrazone; Sulfinpyrazone Glucuronide; Sulfinpyrazone Sulfone; Sulfinpyrazone Sulfone Glucuronide; Sitagliptin; Sitagliptin M3 (Ether Glucuronide Conjugate Of A Hydroxylated Derivative); Sitagliptin M4 (N-Carbomyl Glucuronide Conjugate); Succinate; Sucrose; sulfoacetate; D-Tagaturonate; N-(2-Methyl-3-Chlorophenyl)-Anthranilic Acid; Taurine; Troglitazone; Troglitazone Glucuronide; 5,6,7,8-Tetrahydrofolate; Thiamin; L-threonine; thiomethyl-sulphoxide-conjugate-acetaminophen; Thymidine; Tolfenamic Acid; Tolfenamic Acid 1A; Tolfenamic Acid 1B; Tolfenamic Acid 1X; Tolfenamic Acid 2; Tolfenamic Acid 2A; Tolfenamic Acid 3; Tolfenamic Acid 4; N-(2-Hydroxymethyl-3-Chlorophenyl)-Anthranilic Acid; N-(2-Hydroxymethyl-3-Chloro-4-Hydroxyphenyl)-Anthranilic Acid; N-(2-Formyl-3-Chlorophenyl) Anthranilic Acid; N-(2-Methyl-3- Chloro-4-Hydroxyphenyl)-Anthranilic Acid; Tolfenamic Acid M4A; N-(2-Methyl-3-Chloro-5-Hydroxyphenyl)-Anthranilic Acid; Tolfenamic Acid M5A; Tolfenamic Acid M5B; N-(2-Carboxy-3-Chlorophenyl)-Anthranilic Acid; N-(2-Methyl-3-Chloro-4-Metoxyphenyl)-Anthranilic Acid; Telmisartan; Telmisartan Glucuronide; trimethylamine; thiomethyl-conjugate-acetaminophen; Trimethylamine N-oxide; Tolcapone; Tolcapone N-Acetyl Amino Metabolite; Tolcapone N-Acetyl Amino Glucuronide; Tolcapone Amine Derivative; Tolcapone Amine Glucuronide; Tolcapone 3-Beta-D-Glucuronide; Tempol 1-O-Glucuronide And 4-O-Glucoside; Tempol 4-O-Glucoside; Tempol 4-O-Glucuronide; Tempol Hydroxylamine; Trehalose; L-tryptophan; thiomethyl-sulphoxide-acetaminophen-glucuronide; thiosulfate(2-); tetradecanoate (n-C14:0); L-tyrosine; uracil; Urea; Uridine; L-valine; Xanthine; aldehydo-D-xylose; Zinc.

Subsystem: Exchange/demand reaction